407148.6 (emmamglass/PATHGENN): Glyoxylate and dicarboxylate metabolism
Organism: Campylobacter jejuni subsp. jejuni 81116
6 reactions and 16 genes.
The model file names no subsystems; reactions are grouped by the subsystem or pathway that their identifiers have in BiGG, VMH, KEGG or MetaCyc, so a group may be only a fragment of its pathway.
The model names genes by KEGG entries, such as cju:C8J_1303. These are probably homologs, not this organism's own genes.

1. CAT, EC 1.11.1.21, 1.11.1.6
   2 H2O2 -> O2 + 2 H2O  (cytosol)
   Genes: cju:C8J_1303

2. Phosphoglycolate Phosphatase, Glyoxysomal, EC 3.1.3.18
   2-Phosphoglycolate + H2O -> Phosphate + Glycolate  (cytosol)
   Genes: cju:C8J_1176 or cju:C8J_1590 or cju:C8J_1382

3. (S)-2-Hydroxy-Acid Oxidase, EC 1.1.3.15
   Glycolate + O2 -> Glyoxalate + H2O2  (cytosol)
   Genes: dao:Desac_0637 or dhd:Dhaf_0706 or cju:C8J_0928 or cju:C8J_1156

4. Glycolate dehydrogenase (NAD), EC 1.1.1.26, 1.1.1.29, 1.1.99.14
   NAD + Glycolate <-> NADH + Glyoxalate + H+  (cytosol)
   Genes: cju:C8J_0349

5. Formyltetrahydrofolate Hydrolase, EC 3.5.1.10
   H2O + 10-Formyltetrahydrofolate <-> Formate + H+ + Tetrahydrofolate  (cytosol)
   Genes: cjj:CJJ81176_0811

6. Nad+ Oxidoreductase, EC 1.17.1.9, 1.2.1.2
   NAD + Formate -> NADH + CO2  (cytosol)
   Genes: chyo:CHH_1521 or dml:Dmul_35960 or ars:ADJ73_15355 or cjv:MTVDSCj20_1476 or cju:C8J_1412 or cje:Cj1510c